Alanine, aspartate and glutamate metabolism in Bifidobacteriaceae bacterium NR044
Subsystem of 2676752.3 (emmamglass/bacterialvaginosis_interactions), a genome-scale metabolic model of Bifidobacteriaceae bacterium NR044. It holds 11 reactions and 16 genes.
The model file names no subsystems; reactions are grouped by the subsystem or pathway that their identifiers have in BiGG, VMH, KEGG or MetaCyc, so a group may be only a fragment of its pathway.
Identifiers like gvh:HMPREF9231_0963 are KEGG genes, often of other species, which seem to stand in for this genome's matching genes.

1. ARGSS, EC 6.3.4.5
   Citrulline + ATP + L-Aspartate → L-Argininosuccinate + PPi + AMP + 2 H+  (cytosol)
   Genes: gvh:HMPREF9231_0963

2. 2-(Nomega-L-arginino)succinate arginine-lyase (fumarate-forming), EC 4.3.2.1
   L-Argininosuccinate ⇌ L-Arginine + Fumarate  (cytosol)
   Genes: gva:HMPREF0424_0675

3. Aspartate Racemase, EC 5.1.1.13
   L-Aspartate ⇌ D-Aspartate  (cytosol)
   Genes: gva:HMPREF0424_0465

4. Glutamate-Ammonia Ligase, EC 6.3.1.2
   NH3 + L-Glutamate + ATP → L-Glutamine + ADP + Phosphate + H+  (cytosol)
   Genes: gva:HMPREF0424_1140 or gva:HMPREF0424_1112

5. GLUN, EC 3.5.1.2, 3.5.1.38, 6.3.5.4
   H2O + L-Glutamine → NH3 + L-Glutamate  (cytosol)
   Genes: haxi:HAALTHF_04080n or gva:HMPREF0424_0917 or gva:HMPREF0424_0918 or taa:NMY3_02481

6. Glucosamine--Fructose-6-Phosphate Aminotransferase (Isomerizing), EC 2.6.1.16
   D-fructose-6-phosphate + L-Glutamine ⇌ D-Glucosamine phosphate + L-Glutamate  (cytosol)
   Genes: gva:HMPREF0424_1065

7. GOGAT, EC 1.4.1.13
   NADP + 2 L-Glutamate ⇌ NADPH + 2-Oxoglutarate + L-Glutamine + H+  (cytosol)
   Genes: mcg:GL4_3123 or dms:E8L03_11935

8. Glutamate Dehydrogenase 2, EC 1.4.1.3, 1.4.1.4
   H2O + NADP + L-Glutamate ⇌ NADPH + NH3 + 2-Oxoglutarate + H+  (cytosol)
   Genes: mcg:GL4_3123 or dms:E8L03_11935

9. 2-oxoglutarate-glutamate aminotransferase, EC 2.6.1.1
   2-Oxoglutarate + L-Aspartate ⇌ L-Glutamate + Oxaloacetate  (cytosol)
   Genes: gva:HMPREF0424_1220

10. ALT, EC 2.6.1.2
   2-Oxoglutarate + L-Alanine ⇌ Pyruvate + L-Glutamate  (cytosol)
   Genes: gva:HMPREF0424_1311 or gva:HMPREF0424_0819

11. AS, EC 6.3.5.4
   L-Aspartate + H2O + ATP + L-Glutamine → L-Asparagine + PPi + AMP + L-Glutamate + 2 H+  (cytosol)
   Genes: gva:HMPREF0424_0474

Genes: gva:HMPREF0424_1140, gva:HMPREF0424_1112, haxi:HAALTHF_04080n, gva:HMPREF0424_0917, gva:HMPREF0424_0918, taa:NMY3_02481, gva:HMPREF0424_1065, gva:HMPREF0424_0474, mcg:GL4_3123, dms:E8L03_11935, gvh:HMPREF9231_0963, gva:HMPREF0424_0465, gva:HMPREF0424_1220, gva:HMPREF0424_1311, gva:HMPREF0424_0819, gva:HMPREF0424_0675